A KEGG organism pathway
Organism: Domibacillus sp. DTU_2020_1001157_1_SI_ALB_TIR_016 (Prokaryotes > Bacteria > Bacilli > Domibacillus) (part 2 of 8)
Genes are placed on KEGG's reference pathway by orthology. The organism may not use every step.

Reaction sequence 8:
(3) D-Fructose 6-phosphate <=> D-Fructose 1,6-bisphosphate. ATP + D-Fructose 6-phosphate <=> ADP + D-Fructose 1,6-bisphosphate (R00756, EC 2.7.1.11). Catalysed by 6-phosphofructokinase 1: pfkA (RRU94_02360), pfkA (RRU94_06430), pfkA (RRU94_13320).
(4) D-Fructose 1,6-bisphosphate <=> Glycerone phosphate + D-Glyceraldehyde 3-phosphate (R01068, EC 4.1.2.13). Catalysed by fructose-bisphosphate aldolase, class II: RRU94_09805.
(5) Glycerone phosphate <=> D-Glyceraldehyde 3-phosphate. D-Glyceraldehyde 3-phosphate <=> Glycerone phosphate (R01015, EC 5.3.1.1). Catalysed by triosephosphate isomerase (TIM): tpiA (RRU94_11280).
(6) D-Glyceraldehyde 3-phosphate <=> 3-Phospho-D-glyceroyl phosphate. D-Glyceraldehyde 3-phosphate + Orthophosphate + NAD+ <=> 3-Phospho-D-glyceroyl phosphate + NADH + H+ (R01061, EC 1.2.1.12, 1.2.1.59). Catalysed by glyceraldehyde 3-phosphate dehydrogenase (phosphorylating): gap (RRU94_11270); glyceraldehyde-3-phosphate dehydrogenase (NAD(P)+) (phosphorylating): gap (RRU94_03645), RRU94_13385. Alternatively: D-Glyceraldehyde 3-phosphate + Orthophosphate + NADP+ <=> 3-Phospho-D-glyceroyl phosphate + NADPH + H+ (R01063, EC 1.2.1.59). Catalysed by glyceraldehyde-3-phosphate dehydrogenase (NAD(P)+) (phosphorylating): gap, RRU94_13385.
(7) 3-Phospho-D-glyceroyl phosphate <=> 3-Phospho-D-glycerate. ATP + 3-Phospho-D-glycerate <=> ADP + 3-Phospho-D-glyceroyl phosphate (R01512, EC 2.7.2.3). Catalysed by phosphoglycerate kinase: RRU94_11275.
(8) 3-Phospho-D-glycerate <=> 2-Phospho-D-glycerate. 2-Phospho-D-glycerate <=> 3-Phospho-D-glycerate (R01518, EC 5.4.2.11, 5.4.2.12). Catalysed by 2,3-bisphosphoglycerate-independent phosphoglycerate mutase: gpmI (RRU94_11285); 2,3-bisphosphoglycerate-dependent phosphoglycerate mutase: RRU94_10905.
(9) 2-Phospho-D-glycerate <=> Phosphoenolpyruvate. 2-Phospho-D-glycerate <=> Phosphoenolpyruvate + H2O (R00658, EC 4.2.1.11). Catalysed by enolase 1/2/3: eno (RRU94_11290).
(10) Phosphoenolpyruvate <=> Pyruvate. ATP + Pyruvate <=> ADP + Phosphoenolpyruvate (R00200, EC 2.7.1.40). Catalysed by pyruvate kinase: pyk (RRU94_13325).

Reaction sequence 9:
(1) 5-Phospho-alpha-D-ribose 1-diphosphate <=> 1-(5-Phospho-D-ribosyl)-ATP. 1-(5-Phospho-D-ribosyl)-ATP + Diphosphate <=> ATP + 5-Phospho-alpha-D-ribose 1-diphosphate (R01071, EC 2.4.2.17). Catalysed by ATP phosphoribosyltransferase: hisG (RRU94_11175).
(2) 1-(5-Phospho-D-ribosyl)-ATP <=> Phosphoribosyl-AMP. 1-(5-Phospho-D-ribosyl)-ATP + H2O <=> Phosphoribosyl-AMP + Diphosphate (R04035, EC 3.6.1.31). Catalysed by phosphoribosyl-AMP cyclohydrolase / phosphoribosyl-ATP pyrophosphohydrolase: hisIE (RRU94_11205).
(3) Phosphoribosyl-AMP <=> 5-(5-Phospho-D-ribosylaminoformimino)-1-(5-phosphoribosyl)-imidazole-4-carboxamide. Phosphoribosyl-AMP + H2O <=> 5-(5-Phospho-D-ribosylaminoformimino)-1-(5-phosphoribosyl)-imidazole-4-carboxamide (R04037, EC 3.5.4.19). Catalysed by phosphoribosyl-AMP cyclohydrolase / phosphoribosyl-ATP pyrophosphohydrolase: hisIE.
(4) 5-(5-Phospho-D-ribosylaminoformimino)-1-(5-phosphoribosyl)-imidazole-4-carboxamide <=> N-(5'-Phospho-D-1'-ribulosylformimino)-5-amino-1-(5''-phospho-D-ribosyl)-4-imidazolecarboxamide (R04640, EC 5.3.1.16). Catalysed by phosphoribosylformimino-5-aminoimidazole carboxamide ribotide isomerase: hisA (RRU94_11195).
(5) N-(5'-Phospho-D-1'-ribulosylformimino)-5-amino-1-(5''-phospho-D-ribosyl)-4-imidazolecarboxamide <=> D-erythro-1-(Imidazol-4-yl)glycerol 3-phosphate. N-(5'-Phospho-D-1'-ribulosylformimino)-5-amino-1-(5''-phospho-D-ribosyl)-4-imidazolecarboxamide + L-Glutamine <=> D-erythro-1-(Imidazol-4-yl)glycerol 3-phosphate + 1-(5'-Phosphoribosyl)-5-amino-4-imidazolecarboxamide + L-Glutamate (R04558, EC 4.3.2.10). Catalysed by imidazole glycerol-phosphate synthase subunit HisF: hisF (RRU94_11200); imidazole glycerol-phosphate synthase subunit HisH: hisH (RRU94_11190).
(6) D-erythro-1-(Imidazol-4-yl)glycerol 3-phosphate <=> 3-(Imidazol-4-yl)-2-oxopropyl phosphate. D-erythro-1-(Imidazol-4-yl)glycerol 3-phosphate <=> 3-(Imidazol-4-yl)-2-oxopropyl phosphate + H2O (R03457, EC 4.2.1.19). Catalysed by imidazoleglycerol-phosphate dehydratase: hisB (RRU94_11185).
(7) 3-(Imidazol-4-yl)-2-oxopropyl phosphate <=> L-Histidinol phosphate. L-Histidinol phosphate + 2-Oxoglutarate <=> 3-(Imidazol-4-yl)-2-oxopropyl phosphate + L-Glutamate (R03243, EC 2.6.1.9). Catalysed by histidinol-phosphate aminotransferase: hisC (RRU94_15145).
(8) L-Histidinol phosphate <=> L-Histidinol. L-Histidinol phosphate + H2O <=> L-Histidinol + Orthophosphate (R03013, EC 3.1.3.15). Catalysed by histidinol-phosphatase (PHP family): hisJ (RRU94_13215).
(9) L-Histidinol <=> L-Histidinal. L-Histidinol + NAD+ <=> L-Histidinal + NADH + H+ (R03012, EC 1.1.1.23). Catalysed by histidinol dehydrogenase: hisD (RRU94_11180).
(10) L-Histidinal <=> L-Histidine. L-Histidinal + H2O + NAD+ <=> L-Histidine + NADH + H+ (R01163, EC 1.1.1.23). Catalysed by histidinol dehydrogenase: hisD.

Reaction sequence 10:
(1) Cob(II)yrinate a,c diamide <=> Adenosyl cobyrinate a,c diamide. 2 ATP + 2 Cob(II)yrinate a,c diamide + [Reduced NADPH---hemoprotein reductase] <=> 2 Triphosphate + 2 Adenosyl cobyrinate a,c diamide + [Oxidized NADPH---hemoprotein reductase] (R12184, EC 2.5.1.17). Catalysed by cob(I)alamin adenosyltransferase: RRU94_22415.
(2) Adenosyl cobyrinate a,c diamide <=> Adenosyl cobyrinate hexaamide. Adenosyl cobyrinate a,c diamide + 4 L-Glutamine + 4 ATP + 4 H2O <=> Adenosyl cobyrinate hexaamide + 4 L-Glutamate + 4 Orthophosphate + 4 ADP (R05225, EC 6.3.5.10). Catalysed by adenosylcobyric acid synthase: RRU94_22435.
(3) Adenosyl cobyrinate hexaamide <=> Adenosyl cobinamide. ATP + Adenosyl cobyrinate hexaamide + (R)-1-Aminopropan-2-ol <=> ADP + Orthophosphate + Adenosyl cobinamide (R07302, EC 6.3.1.10). Catalysed by adenosylcobinamide-phosphate synthase: cbiB (RRU94_22450).
(4) Adenosyl cobinamide <=> Adenosyl cobinamide phosphate. Adenosyl cobinamide + ATP <=> Adenosyl cobinamide phosphate + ADP (R05221, EC 2.7.1.156). Catalysed by adenosylcobinamide kinase / adenosylcobinamide-phosphate guanylyltransferase: RRU94_22420, RRU94_22440. Alternatively: Adenosyl cobinamide + GTP <=> Adenosyl cobinamide phosphate + GDP (R06558, EC 2.7.1.156). Catalysed by adenosylcobinamide kinase / adenosylcobinamide-phosphate guanylyltransferase: RRU94_22420, RRU94_22440.
- Alternative to steps 3-4: Adenosyl cobyrinate hexaamide <=> Adenosyl cobinamide phosphate. Adenosyl cobyrinate hexaamide + D-1-Aminopropan-2-ol O-phosphate + ATP <=> Adenosyl cobinamide phosphate + ADP + Orthophosphate (R06529, EC 6.3.1.10). Catalysed by adenosylcobinamide-phosphate synthase: cbiB.
(5) Adenosyl cobinamide phosphate <=> Adenosine-GDP-cobinamide. Adenosyl cobinamide phosphate + GTP <=> Adenosine-GDP-cobinamide + Diphosphate (R05222, EC 2.7.7.62). Catalysed by adenosylcobinamide kinase / adenosylcobinamide-phosphate guanylyltransferase: RRU94_22420, RRU94_22440.
(6) New starting compound: Dimethylbenzimidazole <=> N1-(5-Phospho-alpha-D-ribosyl)-5,6-dimethylbenzimidazole. Nicotinate D-ribonucleotide + Dimethylbenzimidazole <=> Nicotinate + N1-(5-Phospho-alpha-D-ribosyl)-5,6-dimethylbenzimidazole + H+ (R04148, EC 2.4.2.21). Catalysed by nicotinate-nucleotide--dimethylbenzimidazole phosphoribosyltransferase: cobT (RRU94_17525).
(7) N1-(5-Phospho-alpha-D-ribosyl)-5,6-dimethylbenzimidazole <=> alpha-Ribazole. N1-(5-Phospho-alpha-D-ribosyl)-5,6-dimethylbenzimidazole + H2O <=> alpha-Ribazole + Orthophosphate (R04594, EC 3.1.3.73). Catalysed by alpha-ribazole phosphatase: RRU94_22425.
(8) Adenosine-GDP-cobinamide + alpha-Ribazole <=> Cobamide coenzyme. Cobamide coenzyme + GMP <=> Adenosine-GDP-cobinamide + alpha-Ribazole (R05223, EC 2.7.8.26). Catalysed by adenosylcobinamide-GDP ribazoletransferase: cobS (RRU94_22430).

Reaction sequence 11:
(1) GTP <=> 2,5-Diamino-6-(5-phospho-D-ribosylamino)pyrimidin-4(3H)-one. GTP + 4 H2O <=> Formate + 2,5-Diamino-6-(5-phospho-D-ribosylamino)pyrimidin-4(3H)-one + 2 Orthophosphate (R00425, EC 3.5.4.25). Catalysed by GTP cyclohydrolase II: RRU94_03230; 3,4-dihydroxy 2-butanone 4-phosphate synthase / GTP cyclohydrolase II: RRU94_16285.
(2) 2,5-Diamino-6-(5-phospho-D-ribosylamino)pyrimidin-4(3H)-one <=> 5-Amino-6-(5'-phosphoribosylamino)uracil. 2,5-Diamino-6-(5-phospho-D-ribosylamino)pyrimidin-4(3H)-one + H2O <=> 5-Amino-6-(5'-phosphoribosylamino)uracil + Ammonia (R03459, EC 3.5.4.26). Catalysed by diaminohydroxyphosphoribosylaminopyrimidine deaminase / 5-amino-6-(5-phosphoribosylamino)uracil reductase: ribD (RRU94_16275).
(3) 5-Amino-6-(5'-phosphoribosylamino)uracil <=> 5-Amino-6-(5'-phospho-D-ribitylamino)uracil. 5-Amino-6-(5'-phospho-D-ribitylamino)uracil + NADP+ <=> 5-Amino-6-(5'-phosphoribosylamino)uracil + NADPH + H+ (R03458, EC 1.1.1.193). Catalysed by diaminohydroxyphosphoribosylaminopyrimidine deaminase / 5-amino-6-(5-phosphoribosylamino)uracil reductase: ribD.
(4) 5-Amino-6-(5'-phospho-D-ribitylamino)uracil <=> 5-Amino-6-(1-D-ribitylamino)uracil. 5-Amino-6-(5'-phospho-D-ribitylamino)uracil + H2O <=> 5-Amino-6-(1-D-ribitylamino)uracil + Orthophosphate (R07280, EC 3.1.3.104). Catalysed by 5-amino-6-(5-phospho-D-ribitylamino)uracil phosphatase: RRU94_21420.
(5) New starting compound: D-Ribulose 5-phosphate <=> L-3,4-Dihydroxybutan-2-one 4-phosphate. D-Ribulose 5-phosphate <=> L-3,4-Dihydroxybutan-2-one 4-phosphate + Formate (R07281, EC 4.1.99.12). Catalysed by 3,4-dihydroxy 2-butanone 4-phosphate synthase / GTP cyclohydrolase II: RRU94_16285.
(6) 5-Amino-6-(1-D-ribitylamino)uracil + L-3,4-Dihydroxybutan-2-one 4-phosphate <=> 6,7-Dimethyl-8-(D-ribityl)lumazine. 5-Amino-6-(1-D-ribitylamino)uracil + L-3,4-Dihydroxybutan-2-one 4-phosphate <=> 6,7-Dimethyl-8-(D-ribityl)lumazine + 2 H2O + Orthophosphate (R04457, EC 2.5.1.78). Catalysed by 6,7-dimethyl-8-ribityllumazine synthase: ribE (RRU94_16290).
(7) 6,7-Dimethyl-8-(D-ribityl)lumazine <=> Riboflavin. 2 6,7-Dimethyl-8-(D-ribityl)lumazine <=> Riboflavin + 5-Amino-6-(1-D-ribitylamino)uracil (R00066, EC 2.5.1.9). Catalysed by riboflavin synthase: ribE (RRU94_16280).
(8) Riboflavin <=> FMN. ATP + Riboflavin <=> ADP + FMN (R00549, EC 2.7.1.26). Catalysed by riboflavin kinase: RRU94_07850; riboflavin kinase / FMN adenylyltransferase: RRU94_05980, ribF (RRU94_19395).
(9) FMN <=> FAD. ATP + FMN <=> Diphosphate + FAD (R00161, EC 2.7.7.2). Catalysed by riboflavin kinase / FMN adenylyltransferase: RRU94_05980, ribF.

Reaction sequence 12:
(1) Oxaloacetate <=> Phosphoenolpyruvate. ATP + Oxaloacetate <=> ADP + Phosphoenolpyruvate + CO2 (R00341, EC 4.1.1.49). Catalysed by phosphoenolpyruvate carboxykinase (ATP): pckA (RRU94_13000).
(2) Phosphoenolpyruvate <=> 2-Phospho-D-glycerate. Reaction R00658 (eno), as in step 9 of reaction sequence 8.
(3) 2-Phospho-D-glycerate <=> 3-Phospho-D-glycerate. Reaction R01518 (gpmI, RRU94_10905), as in step 8 of reaction sequence 8.
(4) 3-Phospho-D-glycerate <=> 3-Phospho-D-glyceroyl phosphate. Reaction R01512 (RRU94_11275), as in step 7 of reaction sequence 8.
(5) 3-Phospho-D-glyceroyl phosphate <=> D-Glyceraldehyde 3-phosphate. Reaction R01061 (gap, RRU94_13385), as in step 6 of reaction sequence 8. Alternatively: Reaction R01063 (gap, RRU94_13385), as in step 6 of reaction sequence 8.
(6) D-Glyceraldehyde 3-phosphate <=> Glycerone phosphate. Reaction R01015 (tpiA), as in step 5 of reaction sequence 8.
(7) Glycerone phosphate + D-Glyceraldehyde 3-phosphate <=> D-Fructose 1,6-bisphosphate. Reaction R01068 (RRU94_09805), as in step 4 of reaction sequence 8.
(8) D-Fructose 1,6-bisphosphate <=> D-Fructose 6-phosphate. D-Fructose 1,6-bisphosphate + H2O <=> D-Fructose 6-phosphate + Orthophosphate (R00762, EC 3.1.3.11). Catalysed by fructose-1,6-bisphosphatase II: glpX (RRU94_09820); fructose-1,6-bisphosphatase III: fbp (RRU94_01180).

Reaction sequence 13:
(1) Chorismate <=> Isochorismate (R01717, EC 5.4.4.2). Catalysed by menaquinone-specific isochorismate synthase: RRU94_12925.
(2) Isochorismate <=> 2-Succinyl-5-enolpyruvyl-6-hydroxy-3-cyclohexene-1-carboxylate. Isochorismate + 2-Oxoglutarate <=> 2-Succinyl-5-enolpyruvyl-6-hydroxy-3-cyclohexene-1-carboxylate + CO2 (R08165, EC 2.2.1.9). Catalysed by 2-succinyl-5-enolpyruvyl-6-hydroxy-3-cyclohexene-1-carboxylate synthase: menD (RRU94_12930).
(3) 2-Succinyl-5-enolpyruvyl-6-hydroxy-3-cyclohexene-1-carboxylate <=> (1R,6R)-6-Hydroxy-2-succinylcyclohexa-2,4-diene-1-carboxylate. 2-Succinyl-5-enolpyruvyl-6-hydroxy-3-cyclohexene-1-carboxylate <=> (1R,6R)-6-Hydroxy-2-succinylcyclohexa-2,4-diene-1-carboxylate + Pyruvate (R08166, EC 4.2.99.20). Catalysed by 2-succinyl-6-hydroxy-2,4-cyclohexadiene-1-carboxylate synthase: menH (RRU94_12935).
(4) (1R,6R)-6-Hydroxy-2-succinylcyclohexa-2,4-diene-1-carboxylate <=> 2-Succinylbenzoate. 2-Succinylbenzoate + H2O <=> (1R,6R)-6-Hydroxy-2-succinylcyclohexa-2,4-diene-1-carboxylate (R04031, EC 4.2.1.113). Catalysed by o-succinylbenzoate synthase: menC (RRU94_12950).
(5) 2-Succinylbenzoate <=> 2-Succinylbenzoyl-CoA. ATP + 2-Succinylbenzoate + CoA <=> AMP + Diphosphate + 2-Succinylbenzoyl-CoA (R04030, EC 6.2.1.26). Catalysed by o-succinylbenzoate---CoA ligase: RRU94_12945.
(6) 2-Succinylbenzoyl-CoA <=> 1,4-Dihydroxy-2-naphthoyl-CoA. 2-Succinylbenzoyl-CoA <=> 1,4-Dihydroxy-2-naphthoyl-CoA + H2O (R07263, EC 4.1.3.36). Catalysed by naphthoate synthase: menB (RRU94_12940).
(7) 1,4-Dihydroxy-2-naphthoyl-CoA <=> 1,4-Dihydroxy-2-naphthoate. 1,4-Dihydroxy-2-naphthoyl-CoA + H2O <=> 1,4-Dihydroxy-2-naphthoate + CoA (R07262, EC 3.1.2.28). Catalysed by 1,4-dihydroxy-2-naphthoyl-CoA hydrolase: RRU94_12620.
(8) 1,4-Dihydroxy-2-naphthoate + all-trans-Polyprenyl diphosphate <=> Demethylmenaquinol. all-trans-Polyprenyl diphosphate + 1,4-Dihydroxy-2-naphthoate <=> Demethylmenaquinol + Diphosphate + CO2 (R10757, EC 2.5.1.74). Catalysed by 1,4-dihydroxy-2-naphthoate polyprenyltransferase: RRU94_12920.
(9) Demethylmenaquinol <=> Menaquinol. Demethylmenaquinol + S-Adenosyl-L-methionine <=> Menaquinol + S-Adenosyl-L-homocysteine (R09736, EC 2.1.1.163). Catalysed by demethylmenaquinone methyltransferase / 2-methoxy-6-polyprenyl-1,4-benzoquinol methylase: RRU94_15110.

Reaction sequence 14 (genes listed for only part of it):
(1) L-Aspartate <=> 4-Phospho-L-aspartate. ATP + L-Aspartate <=> ADP + 4-Phospho-L-aspartate (R00480, EC 2.7.2.4). Catalysed by aspartate kinase: RRU94_10585, dapG (RRU94_19360).
(2) 4-Phospho-L-aspartate <=> L-Aspartate 4-semialdehyde. L-Aspartate 4-semialdehyde + Orthophosphate + NADP+ <=> 4-Phospho-L-aspartate + NADPH + H+ (R02291, EC 1.2.1.11). Catalysed by aspartate-semialdehyde dehydrogenase: asd (RRU94_19365).
(3) L-Aspartate 4-semialdehyde <=> (2S,4S)-4-Hydroxy-2,3,4,5-tetrahydrodipicolinate. L-Aspartate 4-semialdehyde + Pyruvate <=> (2S,4S)-4-Hydroxy-2,3,4,5-tetrahydrodipicolinate + H2O (R10147, EC 4.3.3.7). Catalysed by 4-hydroxy-tetrahydrodipicolinate synthase: dapA (RRU94_19355).
(4) (2S,4S)-4-Hydroxy-2,3,4,5-tetrahydrodipicolinate <=> 2,3,4,5-Tetrahydrodipicolinate. 2,3,4,5-Tetrahydrodipicolinate + NAD+ + H2O <=> (2S,4S)-4-Hydroxy-2,3,4,5-tetrahydrodipicolinate + NADH + H+ (R04198, EC 1.17.1.8). Catalysed by 4-hydroxy-tetrahydrodipicolinate reductase: dapB (RRU94_15215). Alternatively: 2,3,4,5-Tetrahydrodipicolinate + NADP+ + H2O <=> (2S,4S)-4-Hydroxy-2,3,4,5-tetrahydrodipicolinate + NADPH + H+ (R04199, EC 1.17.1.8). Catalysed by 4-hydroxy-tetrahydrodipicolinate reductase: dapB.
(5) 2,3,4,5-Tetrahydrodipicolinate <=> N-Acetyl-L-2-amino-6-oxopimelate. 2,3,4,5-Tetrahydrodipicolinate + Acetyl-CoA + H2O <=> N-Acetyl-L-2-amino-6-oxopimelate + CoA (R04364, EC 2.3.1.89). Catalysed by tetrahydrodipicolinate N-acetyltransferase: dapD (RRU94_20350).
(6) N-Acetyl-L-2-amino-6-oxopimelate <=> N6-Acetyl-LL-2,6-diaminoheptanedioate. Reaction R04467. No gene is listed for this step.
(7) N6-Acetyl-LL-2,6-diaminoheptanedioate <=> LL-2,6-Diaminoheptanedioate. N6-Acetyl-LL-2,6-diaminoheptanedioate + H2O <=> Acetate + LL-2,6-Diaminoheptanedioate (R02733, EC 3.5.1.47). Catalysed by N-acetyldiaminopimelate deacetylase: RRU94_20345.
(8) LL-2,6-Diaminoheptanedioate <=> meso-2,6-Diaminoheptanedioate (R02735, EC 5.1.1.7). Catalysed by diaminopimelate epimerase: dapF (RRU94_16300).
(9) meso-2,6-Diaminoheptanedioate <=> L-Lysine. meso-2,6-Diaminoheptanedioate <=> L-Lysine + CO2 (R00451, EC 4.1.1.20). Catalysed by diaminopimelate decarboxylase: lysA (RRU94_14915).

Reaction sequence 15 (genes listed for only part of it):
(1) L-Aspartate <=> 4-Phospho-L-aspartate. Reaction R00480 (RRU94_10585, dapG), as in step 1 of reaction sequence 14.
(2) 4-Phospho-L-aspartate <=> L-Aspartate 4-semialdehyde. Reaction R02291 (asd), as in step 2 of reaction sequence 14.
(3) L-Aspartate 4-semialdehyde <=> L-Homoserine. L-Homoserine + NAD+ <=> L-Aspartate 4-semialdehyde + NADH + H+ (R01773, EC 1.1.1.3). Catalysed by homoserine dehydrogenase: RRU94_16350. Alternatively: L-Homoserine + NADP+ <=> L-Aspartate 4-semialdehyde + NADPH + H+ (R01775, EC 1.1.1.3). Catalysed by homoserine dehydrogenase: RRU94_16350.
(4) L-Homoserine <=> O-Succinyl-L-homoserine. Succinyl-CoA + L-Homoserine <=> CoA + O-Succinyl-L-homoserine (R01777, EC 2.3.1.46). Catalysed by homoserine O-succinyltransferase/O-acetyltransferase: metA (RRU94_22510).
(5) O-Succinyl-L-homoserine <=> L-Cystathionine. O-Succinyl-L-homoserine + L-Cysteine <=> L-Cystathionine + Succinate (R03260, EC 2.5.1.48). Catalysed by cystathionine gamma-synthase: RRU94_20525.
(6) From the product of step 3: L-Homoserine <=> O-Phospho-L-homoserine. ATP + L-Homoserine <=> ADP + O-Phospho-L-homoserine (R01771, EC 2.7.1.39). Catalysed by homoserine kinase: thrB (RRU94_16360).
(7) O-Phospho-L-homoserine <=> L-Cystathionine. Reaction R13363. No gene is listed for this step.
(8) L-Cystathionine <=> L-Homocysteine. L-Cystathionine + H2O <=> L-Homocysteine + Ammonia + Pyruvate (R01286, EC 4.4.1.13). Catalysed by cysteine-S-conjugate beta-lyase: metC (RRU94_20520); cysteine-S-conjugate beta-lyase: RRU94_12735.
(9) L-Homocysteine <=> L-Methionine. 5-Methyltetrahydrofolate + L-Homocysteine <=> Tetrahydrofolate + L-Methionine (R00946, EC 2.1.1.13). Catalysed by 5-methyltetrahydrofolate--homocysteine methyltransferase: metH (RRU94_22105); methionine synthase / methylenetetrahydrofolate reductase (NADH): RRU94_22100.

Reaction sequence 16:
(1) D-Glyceraldehyde 3-phosphate + Pyruvate <=> 1-Deoxy-D-xylulose 5-phosphate. Pyruvate + D-Glyceraldehyde 3-phosphate <=> 1-Deoxy-D-xylulose 5-phosphate + CO2 (R05636, EC 2.2.1.7). Catalysed by 1-deoxy-D-xylulose-5-phosphate synthase: dxs (RRU94_14695).
(2) 1-Deoxy-D-xylulose 5-phosphate <=> 2-C-Methyl-D-erythritol 4-phosphate. 2-C-Methyl-D-erythritol 4-phosphate + NADP+ <=> 1-Deoxy-D-xylulose 5-phosphate + NADPH + H+ (R05688, EC 1.1.1.267). Catalysed by 1-deoxy-D-xylulose-5-phosphate reductoisomerase: RRU94_19450.
(3) 2-C-Methyl-D-erythritol 4-phosphate <=> 4-(Cytidine 5'-diphospho)-2-C-methyl-D-erythritol. 2-C-Methyl-D-erythritol 4-phosphate + CTP <=> 4-(Cytidine 5'-diphospho)-2-C-methyl-D-erythritol + Diphosphate (R05633, EC 2.7.7.60). Catalysed by 2-C-methyl-D-erythritol 4-phosphate cytidylyltransferase: ispD (RRU94_25565).
(4) 4-(Cytidine 5'-diphospho)-2-C-methyl-D-erythritol <=> 2-Phospho-4-(cytidine 5'-diphospho)-2-C-methyl-D-erythritol. 4-(Cytidine 5'-diphospho)-2-C-methyl-D-erythritol + ATP <=> 2-Phospho-4-(cytidine 5'-diphospho)-2-C-methyl-D-erythritol + ADP (R05634, EC 2.7.1.148). Catalysed by 4-diphosphocytidyl-2-C-methyl-D-erythritol kinase: ispE (RRU94_08230).
(5) 2-Phospho-4-(cytidine 5'-diphospho)-2-C-methyl-D-erythritol <=> 2-C-Methyl-D-erythritol 2,4-cyclodiphosphate. 2-Phospho-4-(cytidine 5'-diphospho)-2-C-methyl-D-erythritol <=> 2-C-Methyl-D-erythritol 2,4-cyclodiphosphate + CMP (R05637, EC 4.6.1.12). Catalysed by 2-C-methyl-D-erythritol 2,4-cyclodiphosphate synthase: ispF (RRU94_25560).
(6) 2-C-Methyl-D-erythritol 2,4-cyclodiphosphate <=> 1-Hydroxy-2-methyl-2-butenyl 4-diphosphate. 2-C-Methyl-D-erythritol 2,4-cyclodiphosphate + 2 Reduced ferredoxin <=> 1-Hydroxy-2-methyl-2-butenyl 4-diphosphate + H2O + 2 Oxidized ferredoxin (R08689, EC 1.17.7.1). Catalysed by (E)-4-hydroxy-3-methylbut-2-enyl-diphosphate synthase: ispG (RRU94_14395). Alternatively: 1-Hydroxy-2-methyl-2-butenyl 4-diphosphate + H2O + Oxidized flavodoxin <=> 2-C-Methyl-D-erythritol 2,4-cyclodiphosphate + Reduced flavodoxin (R10859, EC 1.17.7.3). Catalysed by (E)-4-hydroxy-3-methylbut-2-enyl-diphosphate synthase: ispG.
(7) 1-Hydroxy-2-methyl-2-butenyl 4-diphosphate <=> Isopentenyl diphosphate. 1-Hydroxy-2-methyl-2-butenyl 4-diphosphate + 2 Reduced ferredoxin + 2 H+ <=> Isopentenyl diphosphate + 2 Oxidized ferredoxin + H2O (R05884, EC 1.17.7.4). Catalysed by 4-hydroxy-3-methylbut-2-en-1-yl diphosphate reductase: RRU94_14350.
(8) Isopentenyl diphosphate <=> Dimethylallyl diphosphate (R01123, EC 5.3.3.2). Catalysed by isopentenyl-diphosphate Delta-isomerase: fni (RRU94_15065).

Reaction sequence 17:
(1) L-Glutamyl-tRNA(Glu) <=> (S)-4-Amino-5-oxopentanoate. L-Glutamyl-tRNA(Glu) + NADPH + H+ <=> (S)-4-Amino-5-oxopentanoate + tRNA(Glu) + NADP+ (R04109, EC 1.2.1.70). Catalysed by glutamyl-tRNA reductase: hemA (RRU94_13615).
(2) (S)-4-Amino-5-oxopentanoate <=> 5-Aminolevulinate. 5-Aminolevulinate <=> (S)-4-Amino-5-oxopentanoate (R02272, EC 5.4.3.8). Catalysed by glutamate-1-semialdehyde 2,1-aminomutase: hemL (RRU94_13640), RRU94_21900.
(3) 5-Aminolevulinate <=> Porphobilinogen. 2 5-Aminolevulinate <=> Porphobilinogen + 2 H2O (R00036, EC 4.2.1.24). Catalysed by porphobilinogen synthase: hemB (RRU94_13635).
(4) Porphobilinogen <=> Hydroxymethylbilane. 4 Porphobilinogen + H2O <=> Hydroxymethylbilane + 4 Ammonia (R00084, EC 2.5.1.61). Catalysed by hydroxymethylbilane synthase: hemC (RRU94_13625).
(5) Hydroxymethylbilane <=> Uroporphyrinogen III. Hydroxymethylbilane <=> Uroporphyrinogen III + H2O (R03165, EC 4.2.1.75). Catalysed by uroporphyrinogen-III synthase: RRU94_13630, RRU94_13875.
(6) Uroporphyrinogen III <=> Coproporphyrinogen III. Uroporphyrinogen III <=> Coproporphyrinogen III + 4 CO2 (R03197, EC 4.1.1.37). Catalysed by uroporphyrinogen decarboxylase: hemE (RRU94_21535).
(7) Coproporphyrinogen III <=> Coproporphyrin III. Coproporphyrinogen III + 3 Oxygen <=> Coproporphyrin III + 3 Hydrogen peroxide (R04178, EC 1.3.3.15). Catalysed by protoporphyrinogen/coproporphyrinogen III oxidase: hemG (RRU94_11940).
(8) Coproporphyrin III <=> Fe-coproporphyrin III. Fe-coproporphyrin III + 2 H+ <=> Coproporphyrin III + Fe2+ (R11329, EC 4.99.1.9). Catalysed by protoporphyrin/coproporphyrin ferrochelatase: hemH (RRU94_21530).
(9) Fe-coproporphyrin III <=> Heme. Fe-coproporphyrin III + 2 Hydrogen peroxide <=> Heme + 2 CO2 + 4 H2O (R11522, EC 1.3.98.5). Catalysed by hydrogen peroxide-dependent heme synthase: hemQ (RRU94_09690).

Reaction sequence 18:
(1) ADP <=> dADP. dADP + Thioredoxin disulfide + H2O <=> Thioredoxin + ADP (R02017, EC 1.17.4.1). Catalysed by ribonucleoside-diphosphate reductase alpha chain: RRU94_10600; ribonucleoside-diphosphate reductase beta chain: RRU94_10605.
(2) dADP <=> dATP. ATP + dADP <=> ADP + dATP (R01137, EC 2.7.4.6). Catalysed by nucleoside-diphosphate kinase: ndk (RRU94_15120).
(3) New starting compound: GDP <=> dGDP. dGDP + Thioredoxin disulfide + H2O <=> GDP + Thioredoxin (R02019, EC 1.17.4.1). Catalysed by ribonucleoside-diphosphate reductase alpha chain: RRU94_10600; ribonucleoside-diphosphate reductase beta chain: RRU94_10605.
(4) dGDP <=> dGTP. ATP + dGDP <=> ADP + dGTP (R01857, EC 2.7.4.6). Catalysed by nucleoside-diphosphate kinase: ndk.
(5) New starting compound: CDP <=> dCDP. dCDP + Thioredoxin disulfide + H2O <=> Thioredoxin + CDP (R02024, EC 1.17.4.1). Catalysed by ribonucleoside-diphosphate reductase alpha chain: RRU94_10600; ribonucleoside-diphosphate reductase beta chain: RRU94_10605.
(6) dCDP <=> dCTP. ATP + dCDP <=> ADP + dCTP (R02326, EC 2.7.4.6). Catalysed by nucleoside-diphosphate kinase: ndk.
(7) New starting compound: UDP <=> dUDP. dUDP + Thioredoxin disulfide + H2O <=> Thioredoxin + UDP (R02018, EC 1.17.4.1). Catalysed by ribonucleoside-diphosphate reductase alpha chain: RRU94_10600; ribonucleoside-diphosphate reductase beta chain: RRU94_10605.
(8) dUDP <=> dUTP. ATP + dUDP <=> ADP + dUTP (R02331, EC 2.7.4.6). Catalysed by nucleoside-diphosphate kinase: ndk.

Reaction sequence 19:
(1) L-Glutamyl-tRNA(Glu) <=> (S)-4-Amino-5-oxopentanoate. Reaction R04109 (hemA), as in step 1 of reaction sequence 17.
(2) (S)-4-Amino-5-oxopentanoate <=> 5-Aminolevulinate. Reaction R02272 (hemL, RRU94_21900), as in step 2 of reaction sequence 17.
(3) 5-Aminolevulinate <=> Porphobilinogen. Reaction R00036 (hemB), as in step 3 of reaction sequence 17.
(4) Porphobilinogen <=> Hydroxymethylbilane. Reaction R00084 (hemC), as in step 4 of reaction sequence 17.
(5) Hydroxymethylbilane <=> Uroporphyrinogen III. Reaction R03165 (RRU94_13630, RRU94_13875), as in step 5 of reaction sequence 17.
(6) Uroporphyrinogen III <=> Precorrin 2. 2 S-Adenosyl-L-methionine + Uroporphyrinogen III <=> 2 S-Adenosyl-L-homocysteine + Precorrin 2 (R03194, EC 2.1.1.107). Catalysed by uroporphyrin-III C-methyltransferase: cobA (RRU94_11355), cobA (RRU94_16600).
(7) Precorrin 2 <=> Sirohydrochlorin. Precorrin 2 + NAD+ <=> Sirohydrochlorin + NADH + H+ (R03947, EC 1.3.1.76). Catalysed by precorrin-2 dehydrogenase: RRU94_16610.
(8) Sirohydrochlorin <=> Siroheme. Siroheme + 2 H+ <=> Fe2+ + Sirohydrochlorin (R02864, EC 4.99.1.4). Catalysed by sirohydrochlorin ferrochelatase: RRU94_16605.

Reaction sequence 20:
(1) GTP <=> Formamidopyrimidine nucleoside triphosphate. Reaction R00428 (folE), as in step 1 of reaction sequence 3.
(2) Formamidopyrimidine nucleoside triphosphate <=> 2,5-Diaminopyrimidine nucleoside triphosphate. Reaction R05046 (folE), as in step 2 of reaction sequence 3.
(3) 2,5-Diaminopyrimidine nucleoside triphosphate <=> 2,5-Diamino-6-(5'-triphosphoryl-3',4'-trihydroxy-2'-oxopentyl)-amino-4-oxopyrimidine. Reaction R05048 (folE), as in step 3 of reaction sequence 3.
(4) 2,5-Diamino-6-(5'-triphosphoryl-3',4'-trihydroxy-2'-oxopentyl)-amino-4-oxopyrimidine <=> 7,8-Dihydroneopterin 3'-triphosphate. Reaction R04639 (folE), as in step 4 of reaction sequence 3.
(5) 7,8-Dihydroneopterin 3'-triphosphate <=> 6-Carboxy-5,6,7,8-tetrahydropterin. 7,8-Dihydroneopterin 3'-triphosphate + H2O <=> 6-Carboxy-5,6,7,8-tetrahydropterin + Acetaldehyde + Triphosphate (R09959, EC 4.1.2.50). Catalysed by 6-pyruvoyltetrahydropterin/6-carboxytetrahydropterin synthase: RRU94_03180, queD (RRU94_12725).
(6) 6-Carboxy-5,6,7,8-tetrahydropterin <=> 7-Carboxy-7-carbaguanine. 6-Carboxy-5,6,7,8-tetrahydropterin <=> 7-Carboxy-7-carbaguanine + Ammonia (R10002, EC 4.3.99.3). Catalysed by 7-carboxy-7-deazaguanine synthase: queE (RRU94_12730).
(7) 7-Carboxy-7-carbaguanine <=> 7-Cyano-7-carbaguanine. 2 ATP + Ammonia + 7-Carboxy-7-carbaguanine <=> 2 AMP + 2 Diphosphate + 7-Cyano-7-carbaguanine (R09978, EC 6.3.4.20). Catalysed by 7-cyano-7-deazaguanine synthase: queC (RRU94_12720).
(8) 7-Cyano-7-carbaguanine <=> 7-Aminomethyl-7-carbaguanine. 7-Aminomethyl-7-carbaguanine + 2 NADP+ <=> 7-Cyano-7-carbaguanine + 2 NADPH + 2 H+ (R07605, EC 1.7.1.13). Catalysed by 7-cyano-7-deazaguanine reductase: queF (RRU94_22215).

Reaction sequence 21:
(1) Phosphoenolpyruvate + D-Erythrose 4-phosphate <=> 2-Dehydro-3-deoxy-D-arabino-heptonate 7-phosphate. Phosphoenolpyruvate + D-Erythrose 4-phosphate + H2O <=> 2-Dehydro-3-deoxy-D-arabino-heptonate 7-phosphate + Orthophosphate (R01826, EC 2.5.1.54). Catalysed by 3-deoxy-7-phosphoheptulonate synthase / chorismate mutase: RRU94_13165.
(2) 2-Dehydro-3-deoxy-D-arabino-heptonate 7-phosphate <=> 3-Dehydroquinate. 2-Dehydro-3-deoxy-D-arabino-heptonate 7-phosphate <=> 3-Dehydroquinate + Orthophosphate (R03083, EC 4.2.3.4). Catalysed by 3-dehydroquinate synthase: aroB (RRU94_15135).
(3) 3-Dehydroquinate <=> 3-Dehydroshikimate. 3-Dehydroquinate <=> 3-Dehydroshikimate + H2O (R03084, EC 4.2.1.10). Catalysed by 3-dehydroquinate dehydratase II: aroQ (RRU94_14595).
(4) 3-Dehydroshikimate <=> Shikimate. Shikimate + NADP+ <=> 3-Dehydroshikimate + NADPH + H+ (R02413, EC 1.1.1.25). Catalysed by shikimate dehydrogenase: aroE (RRU94_14110).
(5) Shikimate <=> Shikimate 3-phosphate. ATP + Shikimate <=> ADP + Shikimate 3-phosphate (R02412, EC 2.7.1.71). Catalysed by shikimate kinase: RRU94_08945.
(6) Shikimate 3-phosphate <=> 5-O-(1-Carboxyvinyl)-3-phosphoshikimate. Phosphoenolpyruvate + Shikimate 3-phosphate <=> Orthophosphate + 5-O-(1-Carboxyvinyl)-3-phosphoshikimate (R03460, EC 2.5.1.19). Catalysed by 3-phosphoshikimate 1-carboxyvinyltransferase: aroA (RRU94_15155).
(7) 5-O-(1-Carboxyvinyl)-3-phosphoshikimate <=> Chorismate. 5-O-(1-Carboxyvinyl)-3-phosphoshikimate <=> Chorismate + Orthophosphate (R01714, EC 4.2.3.5). Catalysed by chorismate synthase: aroC (RRU94_15130).

Reaction sequence 22:
(1) D-Fructose 6-phosphate <=> D-Glucosamine 6-phosphate. L-Glutamine + D-Fructose 6-phosphate <=> L-Glutamate + D-Glucosamine 6-phosphate (R00768, EC 2.6.1.16). Catalysed by glutamine---fructose-6-phosphate transaminase (isomerizing): glmS (RRU94_25160).
(2) D-Glucosamine 6-phosphate <=> alpha-D-Glucosamine 1-phosphate. alpha-D-Glucosamine 1-phosphate <=> D-Glucosamine 6-phosphate (R02060, EC 5.4.2.10). Catalysed by phosphoglucosamine mutase: glmM (RRU94_25170).
(3) alpha-D-Glucosamine 1-phosphate <=> N-Acetyl-alpha-D-glucosamine 1-phosphate. Acetyl-CoA + alpha-D-Glucosamine 1-phosphate <=> CoA + N-Acetyl-alpha-D-glucosamine 1-phosphate (R05332, EC 2.3.1.157). Catalysed by bifunctional UDP-N-acetylglucosamine pyrophosphorylase / glucosamine-1-phosphate N-acetyltransferase: glmU (RRU94_08210).

The pathway described above: Metabolic pathways - Domibacillus sp. DTU_2020_1001157_1_SI_ALB_TIR_016
KEGG pathway dom01100
